Valine, leucine, and isoleucine metabolism in Escherichia coli PA14
Subsystem of AGORA2 Escherichia coli PA14, a genome-scale metabolic model of Escherichia coli PA14, version 2.01. It holds 29 reactions and 28 genes.

- 2 isobutyryl-CoA(4-) + O2 -> 2 2-Methylprop-2-enoyl-CoA + 2 Water in the cytosol. acyl-CoA dehydrogenase (Isobutiryl-CoA) (EC 1.3.8.1), encoded by ECPA14_RS02255.
- (R)-2,3-Dihydroxy-3-methylbutanoate -> 3-methyl-2-oxobutanoate + Water in the cytosol. dihydroxy-acid dehydratase (2,3-dihydroxy-3-methylbutanoate) (EC 4.2.1.9), encoded by 1005495.3.4701.peg.
- 3-Carboxy-3-hydroxy-4-methylpentanoate + Coenzyme A + proton <-> 3-methyl-2-oxobutanoate + Acetyl-CoA + Water in the cytosol. 3-methyl-2-oxobutanoate synthase (EC 2.3.3.13, 4.1.3.12), encoded by 1005495.3.223.peg.
- 2-Oxoglutarate + L-valine <-> 3-methyl-2-oxobutanoate + L-glutamate in the cytosol. Valine Transaminase (EC 2.6.1.42, 2.6.1.6), encoded by 1005495.3.4700_18.peg.
- Pyruvate + L-valine <-> 3-methyl-2-oxobutanoate + L-alanine in the cytosol. Valine-pyruvate aminotransferase, reversible (EC 2.6.1.66), encoded by 1005495.3.4470.peg.
- 2-Oxoglutarate + L-isoleucine <-> 3-methyl-2-oxopentanoate + L-glutamate in the cytosol. Isoleucine Transaminase (EC 2.6.1.42), encoded by 1005495.3.4700_18.peg.
- 3-methyl-2-oxopentanoate + Coenzyme A + Nicotinamide adenine dinucleotide -> 2-methylbutanoyl-CoA(4-) + Carbon dioxide + Nicotinamide adenine dinucleotide - reduced in the cytosol. 2-oxoisovalerate dehydrogenase (acylating; 3-methyl-2-oxopentanoate) (EC 1.2.1.25), no gene assigned.
- 2 2-methylbutanoyl-CoA(4-) + O2 -> 2 2-methylcrotonoyl-CoA(4-) + 2 Water in the cytosol. (S)-2-methylbutanoyl-CoA:oxygen 2,3-oxidoreductase (EC 1.3.8.1), encoded by ECPA14_RS02255.
- 2-Oxoglutarate + L-leucine <-> 4-methyl-2-oxopentanoate + L-glutamate in the cytosol. Leucine Transaminase (EC 2.6.1.42, 2.6.1.6, 2.6.1.67), encoded by 1005495.3.4700_18.peg.
- 4-methyl-2-oxopentanoate + Coenzyme A + Nicotinamide adenine dinucleotide <-> Carbon dioxide + Isovaleryl-CoA + Nicotinamide adenine dinucleotide - reduced in the cytosol. 2-oxoisovalerate dehydrogenase (acylating; 4-methyl-2-oxopentaoate) (EC 1.2.1.25), no gene assigned.
- 3-hydroxy-2-methylpropanoate + Nicotinamide adenine dinucleotide -> 2-methyl-3-oxopropanoate + proton + Nicotinamide adenine dinucleotide - reduced in the cytosol. 3 hydroxyisobutyrate dehydrogenase (EC 1.1.1.31), encoded by ECPA14_RS26385 or ECPA14_RS17800.
- D-erythro-3-Methylmalate + Nicotinamide adenine dinucleotide -> 2-Oxobutanoate + Carbon dioxide + Nicotinamide adenine dinucleotide - reduced in the cytosol. (2R,3S)-3-methylmalate:NAD+ oxidoreductase, encoded by 1005495.3.222.peg.
- 2-Oxobutanoate + Hydroxy ethyl Thiamin diphosphate <-> (S)-2-Aceto-2-hydroxybutanoate + Thiamine diphosphate in the cytosol. (S)-2-Aceto-2-hydroxybutanoate pyruvate-lyase (carboxylating) (EC 2.2.1.6), encoded by 1005495.3.226_6.peg or 1005495.3.227_7.peg or 1005495.3.4611_7.peg or 1005495.3.4612_6.peg or 1005495.3.4698_6.peg or 1005495.3.4699_7.peg.
- (S)-2-Aceto-2-hydroxybutanoate <-> (R)-3-Hydroxy-3-methyl-2-oxopentanoate in the cytosol. (S)-2-Aceto-2-hydroxybutanoate isomerase (EC 1.1.1.86, 5.4.99.3), encoded by ECPA14_RS26015.
- (R)-2,3-Dihydroxy-3-methylpentanoate + Nicotinamide adenine dinucleotide phosphate <-> (R)-3-Hydroxy-3-methyl-2-oxopentanoate + proton + Nicotinamide adenine dinucleotide phosphate - reduced in the cytosol. (R)-2,3-Dihydroxy-3-methylpentanoate:NADP+ oxidoreductase (EC 1.1.1.86), encoded by ECPA14_RS26015.
- (S)-2-Aceto-2-hydroxybutanoate + proton + Nicotinamide adenine dinucleotide phosphate - reduced <-> (R)-2,3-Dihydroxy-3-methylpentanoate + Nicotinamide adenine dinucleotide phosphate in the cytosol. ketol-acid reductoisomerase (2-Acetolactate) (EC 1.1.1.86), encoded by 1005495.3.4704.peg.
- (R)-2,3-Dihydroxy-3-methylpentanoate -> 3-methyl-2-oxopentanoate + Water in the cytosol. Dihydroxy-acid dehydratase (2,3-dihydroxy-3-methylpentanoate) (EC 4.2.1.9), encoded by 1005495.3.4701.peg.
- proton + Pyruvate + Thiamine diphosphate -> Carbon dioxide + Hydroxy ethyl Thiamin diphosphate in the cytosol. pyruvatethiamin diphosphate acetaldehydetransferase (EC 2.2.1.6), encoded by ((ECPA14_RS25985 or ECPA14_RS01335 or ECPA14_RS25475) and (ECPA14_RS01340 or ECPA14_RS25470 or ECPA14_RS25990)) or ECPA14_RS01520.
- (S)-2-Acetolactate + Thiamine diphosphate <-> Hydroxy ethyl Thiamin diphosphate + Pyruvate in the cytosol. 2-Acetolactate pyruvate-lyase (carboxylating) (EC 2.2.1.6), encoded by 1005495.3.226_6.peg or 1005495.3.227_7.peg or 1005495.3.4611_7.peg or 1005495.3.4612_6.peg or 1005495.3.4698_6.peg or 1005495.3.4699_7.peg.
- S-Acetyldihydrolipoamide + Thiamine diphosphate -> Hydroxy ethyl Thiamin diphosphate + lipoamide in the cytosol. Lipoamide synthase (EC 1.2.4.1), encoded by ECPA14_RS01520.
- 3-Carboxy-2-hydroxy-4-methylpentanoate + Nicotinamide adenine dinucleotide <-> 3-Carboxy-4-methyl-2-oxopentanoate + proton + Nicotinamide adenine dinucleotide - reduced in the cytosol. 3-isopropylmalate dehydrogenase (EC 1.1.1.85), encoded by 1005495.3.222.peg.
- 3-Carboxy-4-methyl-2-oxopentanoate + proton -> 4-methyl-2-oxopentanoate + Carbon dioxide in the cytosol. 2-Oxo-4-methyl-3-carboxypentanoate decarboxylation (EC 1.1.1.85), no gene assigned.
- 3-Carboxy-2-hydroxy-4-methylpentanoate <-> 2-Isopropylmaleate + Water in the cytosol. 3-isopropylmalate dehydratase (EC 4.2.1.33), encoded by 1005495.3.220_16.peg or 1005495.3.221_15.peg.
- 2-Isopropylmaleate + Water <-> 3-Carboxy-3-hydroxy-4-methylpentanoate in the cytosol. 2-isopropylmalate hydratase (EC 4.2.1.33), encoded by 1005495.3.220_16.peg or 1005495.3.221_15.peg.
- (R)-2,3-Dihydroxy-3-methylbutanoate + Nicotinamide adenine dinucleotide phosphate <-> (S)-2-Acetolactate + proton + Nicotinamide adenine dinucleotide phosphate - reduced in the cytosol. ketol-acid reductoisomerase (2,3-dihydroxy-3-methylbutanoate) (EC 1.1.1.86), encoded by 1005495.3.4704.peg.
- (S)-2-Acetolactate <-> 2-Oxo-3-hydroxyisovalerate in the cytosol. (S)-2-Acetolactate isomerase (EC 5.4.99.3, 1.1.1.86), encoded by 1005495.3.4704.peg.
- (R)-2,3-Dihydroxy-3-methylbutanoate + Nicotinamide adenine dinucleotide phosphate <-> 2-Oxo-3-hydroxyisovalerate + proton + Nicotinamide adenine dinucleotide phosphate - reduced in the cytosol. ketol-acid reductoisomerase (2,3-dihydroxy-3-methylbutanoate) (EC 1.1.1.86), encoded by 1005495.3.4704.peg.
- 2-methylacetoacetyl-CoA(4-) + Coenzyme A -> Acetyl-CoA + Propanoyl-CoA in the cytosol. 2-Methylacetyl-CoA thiolase (EC 2.3.1.16), encoded by ECPA14_RS26380 or ECPA14_RS17805.
- proton + (S)-methylmalonyl-CoA(5-) -> Carbon dioxide + Propanoyl-CoA in the cytosol. Methylmalonyl Coenzyme A Decarboxylase (EC 4.1.1.9), encoded by ECPA14_RS21125.